A KEGG organism pathway
Organism: Streptomyces camelliae (Prokaryotes > Bacteria > Actinomycetota > Streptomyces) (part 1 of 3)
The steps and any description are KEGG's general ones. This genome's genes are matched to them by orthology.

## Reaction sequence 1
1) Pyruvate <=> (S)-2-Acetolactate. (S)-2-Acetolactate + CO2 <=> 2 Pyruvate (R00226, EC 2.2.1.6). Catalysed by acetolactate synthase I/II/III large subunit: O1G22_13055, O1G22_26890; acetolactate synthase I/III small subunit: ilvN (O1G22_13050).
2) (S)-2-Acetolactate <=> 3-Hydroxy-3-methyl-2-oxobutanoic acid (R05071, EC 1.1.1.86). Catalysed by ketol-acid reductoisomerase: ilvC (O1G22_13045).
3) 3-Hydroxy-3-methyl-2-oxobutanoic acid <=> (R)-2,3-Dihydroxy-3-methylbutanoate. (R)-2,3-Dihydroxy-3-methylbutanoate + NADP+ <=> 3-Hydroxy-3-methyl-2-oxobutanoic acid + NADPH + H+ (R04440, EC 1.1.1.86). Catalysed by ketol-acid reductoisomerase: ilvC.
* Alternative to steps 2-3: (S)-2-Acetolactate => (R)-2,3-Dihydroxy-3-methylbutanoate. (R)-2,3-Dihydroxy-3-methylbutanoate + NADP+ <=> (S)-2-Acetolactate + NADPH + H+ (R04439, EC 1.1.1.86). Catalysed by ketol-acid reductoisomerase: ilvC.
4) (R)-2,3-Dihydroxy-3-methylbutanoate <=> 3-Methyl-2-oxobutanoic acid. (R)-2,3-Dihydroxy-3-methylbutanoate <=> 3-Methyl-2-oxobutanoic acid + H2O (R04441, EC 4.2.1.9). Catalysed by dihydroxy-acid dehydratase: ilvD (O1G22_18375).
5) 3-Methyl-2-oxobutanoic acid <=> L-Valine. L-Valine + 2-Oxoglutarate <=> 3-Methyl-2-oxobutanoic acid + L-Glutamate (R01214, EC 2.6.1.42). Catalysed by branched-chain amino acid aminotransferase: O1G22_12970, O1G22_34030.
6) New starting compound: 2-Oxobutanoate <=> (S)-2-Aceto-2-hydroxybutanoate. Pyruvate + 2-Oxobutanoate <=> (S)-2-Aceto-2-hydroxybutanoate + CO2 (R08648, EC 2.2.1.6). Catalysed by acetolactate synthase I/II/III large subunit: O1G22_13055, O1G22_26890; acetolactate synthase I/III small subunit: ilvN.
7) (S)-2-Aceto-2-hydroxybutanoate <=> (R)-3-Hydroxy-3-methyl-2-oxopentanoate (R05069, EC 1.1.1.86). Catalysed by ketol-acid reductoisomerase: ilvC.
8) (R)-3-Hydroxy-3-methyl-2-oxopentanoate <=> (R)-2,3-Dihydroxy-3-methylpentanoate. (R)-2,3-Dihydroxy-3-methylpentanoate + NADP+ <=> (R)-3-Hydroxy-3-methyl-2-oxopentanoate + NADPH + H+ (R05068, EC 1.1.1.86). Catalysed by ketol-acid reductoisomerase: ilvC.
9) (R)-2,3-Dihydroxy-3-methylpentanoate <=> (S)-3-Methyl-2-oxopentanoic acid. (R)-2,3-Dihydroxy-3-methylpentanoate <=> (S)-3-Methyl-2-oxopentanoic acid + H2O (R05070, EC 4.2.1.9). Catalysed by dihydroxy-acid dehydratase: ilvD.
10) (S)-3-Methyl-2-oxopentanoic acid <=> L-Isoleucine. L-Isoleucine + 2-Oxoglutarate <=> (S)-3-Methyl-2-oxopentanoic acid + L-Glutamate (R02199, EC 2.6.1.42). Catalysed by branched-chain amino acid aminotransferase: O1G22_12970, O1G22_34030.

## Reaction sequence 2
1) 5-Phospho-alpha-D-ribose 1-diphosphate <=> 1-(5-Phospho-D-ribosyl)-ATP. 1-(5-Phospho-D-ribosyl)-ATP + Diphosphate <=> ATP + 5-Phospho-alpha-D-ribose 1-diphosphate (R01071, EC 2.4.2.17). Catalysed by ATP phosphoribosyltransferase: hisG (O1G22_34590).
2) 1-(5-Phospho-D-ribosyl)-ATP <=> Phosphoribosyl-AMP. 1-(5-Phospho-D-ribosyl)-ATP + H2O <=> Phosphoribosyl-AMP + Diphosphate (R04035, EC 3.6.1.31). Catalysed by phosphoribosyl-ATP pyrophosphohydrolase: O1G22_34585.
3) Phosphoribosyl-AMP <=> 5-(5-Phospho-D-ribosylaminoformimino)-1-(5-phosphoribosyl)-imidazole-4-carboxamide. Phosphoribosyl-AMP + H2O <=> 5-(5-Phospho-D-ribosylaminoformimino)-1-(5-phosphoribosyl)-imidazole-4-carboxamide (R04037, EC 3.5.4.19). Catalysed by phosphoribosyl-AMP cyclohydrolase: hisI (O1G22_31010).
4) 5-(5-Phospho-D-ribosylaminoformimino)-1-(5-phosphoribosyl)-imidazole-4-carboxamide <=> N-(5'-Phospho-D-1'-ribulosylformimino)-5-amino-1-(5''-phospho-D-ribosyl)-4-imidazolecarboxamide (R04640, EC 5.3.1.16). Catalysed by phosphoribosyl isomerase A: priA (O1G22_30970).
5) N-(5'-Phospho-D-1'-ribulosylformimino)-5-amino-1-(5''-phospho-D-ribosyl)-4-imidazolecarboxamide <=> D-erythro-1-(Imidazol-4-yl)glycerol 3-phosphate. N-(5'-Phospho-D-1'-ribulosylformimino)-5-amino-1-(5''-phospho-D-ribosyl)-4-imidazolecarboxamide + L-Glutamine <=> D-erythro-1-(Imidazol-4-yl)glycerol 3-phosphate + 1-(5'-Phosphoribosyl)-5-amino-4-imidazolecarboxamide + L-Glutamate (R04558, EC 4.3.2.10). Catalysed by imidazole glycerol-phosphate synthase subunit HisF: hisF (O1G22_30980); imidazole glycerol-phosphate synthase subunit HisH: hisH (O1G22_30965).
6) D-erythro-1-(Imidazol-4-yl)glycerol 3-phosphate <=> 3-(Imidazol-4-yl)-2-oxopropyl phosphate. D-erythro-1-(Imidazol-4-yl)glycerol 3-phosphate <=> 3-(Imidazol-4-yl)-2-oxopropyl phosphate + H2O (R03457, EC 4.2.1.19). Catalysed by imidazoleglycerol-phosphate dehydratase: hisB (O1G22_30955).
7) 3-(Imidazol-4-yl)-2-oxopropyl phosphate <=> L-Histidinol phosphate. L-Histidinol phosphate + 2-Oxoglutarate <=> 3-(Imidazol-4-yl)-2-oxopropyl phosphate + L-Glutamate (R03243, EC 2.6.1.9). Catalysed by histidinol-phosphate aminotransferase: hisC (O1G22_21395), O1G22_30950, cobC (O1G22_32255).
8) L-Histidinol phosphate <=> L-Histidinol. L-Histidinol phosphate + H2O <=> L-Histidinol + Orthophosphate (R03013, EC 3.1.3.15). Catalysed by histidinol-phosphatase: hisN (O1G22_14565).
9) L-Histidinol <=> L-Histidinal. L-Histidinol + NAD+ <=> L-Histidinal + NADH + H+ (R03012, EC 1.1.1.23). Catalysed by histidinol dehydrogenase: hisD (O1G22_30945).
10) L-Histidinal <=> L-Histidine. L-Histidinal + H2O + NAD+ <=> L-Histidine + NADH + H+ (R01163, EC 1.1.1.23). Catalysed by histidinol dehydrogenase: hisD.

## Reaction sequence 3
1) D-Glyceraldehyde 3-phosphate + Pyruvate <=> 1-Deoxy-D-xylulose 5-phosphate. Pyruvate + D-Glyceraldehyde 3-phosphate <=> 1-Deoxy-D-xylulose 5-phosphate + CO2 (R05636, EC 2.2.1.7). Catalysed by 1-deoxy-D-xylulose-5-phosphate synthase: dxs (O1G22_06915), dxs (O1G22_10235).
2) 1-Deoxy-D-xylulose 5-phosphate <=> 2-C-Methyl-D-erythritol 4-phosphate. 2-C-Methyl-D-erythritol 4-phosphate + NADP+ <=> 1-Deoxy-D-xylulose 5-phosphate + NADPH + H+ (R05688, EC 1.1.1.267). Catalysed by 1-deoxy-D-xylulose-5-phosphate reductoisomerase: dxr (O1G22_12060).
3) 2-C-Methyl-D-erythritol 4-phosphate <=> 4-(Cytidine 5'-diphospho)-2-C-methyl-D-erythritol. 2-C-Methyl-D-erythritol 4-phosphate + CTP <=> 4-(Cytidine 5'-diphospho)-2-C-methyl-D-erythritol + Diphosphate (R05633, EC 2.7.7.60). Catalysed by 2-C-methyl-D-erythritol 4-phosphate cytidylyltransferase: ispD (O1G22_22935).
4) 4-(Cytidine 5'-diphospho)-2-C-methyl-D-erythritol <=> 2-Phospho-4-(cytidine 5'-diphospho)-2-C-methyl-D-erythritol. 4-(Cytidine 5'-diphospho)-2-C-methyl-D-erythritol + ATP <=> 2-Phospho-4-(cytidine 5'-diphospho)-2-C-methyl-D-erythritol + ADP (R05634, EC 2.7.1.148). Catalysed by 4-diphosphocytidyl-2-C-methyl-D-erythritol kinase: O1G22_24685.
5) 2-Phospho-4-(cytidine 5'-diphospho)-2-C-methyl-D-erythritol <=> 2-C-Methyl-D-erythritol 2,4-cyclodiphosphate. 2-Phospho-4-(cytidine 5'-diphospho)-2-C-methyl-D-erythritol <=> 2-C-Methyl-D-erythritol 2,4-cyclodiphosphate + CMP (R05637, EC 4.6.1.12). Catalysed by 2-C-methyl-D-erythritol 2,4-cyclodiphosphate synthase: ispF (O1G22_22940).
6) 2-C-Methyl-D-erythritol 2,4-cyclodiphosphate <=> 1-Hydroxy-2-methyl-2-butenyl 4-diphosphate. 2-C-Methyl-D-erythritol 2,4-cyclodiphosphate + 2 Reduced ferredoxin <=> 1-Hydroxy-2-methyl-2-butenyl 4-diphosphate + H2O + 2 Oxidized ferredoxin (R08689, EC 1.17.7.1). Catalysed by (E)-4-hydroxy-3-methylbut-2-enyl-diphosphate synthase: ispG (O1G22_06920), ispG (O1G22_12040). Alternatively: 1-Hydroxy-2-methyl-2-butenyl 4-diphosphate + H2O + Oxidized flavodoxin <=> 2-C-Methyl-D-erythritol 2,4-cyclodiphosphate + Reduced flavodoxin (R10859, EC 1.17.7.3). Catalysed by (E)-4-hydroxy-3-methylbut-2-enyl-diphosphate synthase: ispG.
7) 1-Hydroxy-2-methyl-2-butenyl 4-diphosphate <=> Isopentenyl diphosphate. 1-Hydroxy-2-methyl-2-butenyl 4-diphosphate + 2 Reduced ferredoxin + 2 H+ <=> Isopentenyl diphosphate + 2 Oxidized ferredoxin + H2O (R05884, EC 1.17.7.4). Catalysed by 4-hydroxy-3-methylbut-2-en-1-yl diphosphate reductase: O1G22_15325.
8) Isopentenyl diphosphate <=> Dimethylallyl diphosphate (R01123, EC 5.3.3.2). Catalysed by isopentenyl-diphosphate Delta-isomerase: idi (O1G22_07000), fni (O1G22_43825).

## Reaction sequence 4
1) L-Glutamyl-tRNA(Glu) <=> (S)-4-Amino-5-oxopentanoate. L-Glutamyl-tRNA(Glu) + NADPH + H+ <=> (S)-4-Amino-5-oxopentanoate + tRNA(Glu) + NADP+ (R04109, EC 1.2.1.70). Catalysed by glutamyl-tRNA reductase: O1G22_18250.
2) (S)-4-Amino-5-oxopentanoate <=> 5-Aminolevulinate. 5-Aminolevulinate <=> (S)-4-Amino-5-oxopentanoate (R02272, EC 5.4.3.8). Catalysed by glutamate-1-semialdehyde 2,1-aminomutase: O1G22_01370, hemL (O1G22_17930).
3) 5-Aminolevulinate <=> Porphobilinogen. 2 5-Aminolevulinate <=> Porphobilinogen + 2 H2O (R00036, EC 4.2.1.24). Catalysed by porphobilinogen synthase: hemB (O1G22_18225).
4) Porphobilinogen <=> Hydroxymethylbilane. 4 Porphobilinogen + H2O <=> Hydroxymethylbilane + 4 Ammonia (R00084, EC 2.5.1.61). Catalysed by hydroxymethylbilane synthase: hemC (O1G22_18245), hemC (O1G22_38165).
5) Hydroxymethylbilane <=> Uroporphyrinogen III. Hydroxymethylbilane <=> Uroporphyrinogen III + H2O (R03165, EC 4.2.1.75). Catalysed by uroporphyrinogen-III synthase: O1G22_25730; uroporphyrinogen III methyltransferase / synthase: O1G22_18240.
6) Uroporphyrinogen III <=> Precorrin 2. 2 S-Adenosyl-L-methionine + Uroporphyrinogen III <=> 2 S-Adenosyl-L-homocysteine + Precorrin 2 (R03194, EC 2.1.1.107). Catalysed by uroporphyrin-III C-methyltransferase / precorrin-2 dehydrogenase / sirohydrochlorin ferrochelatase: cobA (O1G22_33980); uroporphyrinogen III methyltransferase / synthase: O1G22_18240.
7) Precorrin 2 <=> Sirohydrochlorin. Precorrin 2 + NAD+ <=> Sirohydrochlorin + NADH + H+ (R03947, EC 1.3.1.76). Catalysed by uroporphyrin-III C-methyltransferase / precorrin-2 dehydrogenase / sirohydrochlorin ferrochelatase: cobA.
8) Sirohydrochlorin <=> Siroheme. Siroheme + 2 H+ <=> Fe2+ + Sirohydrochlorin (R02864, EC 4.99.1.4). Catalysed by uroporphyrin-III C-methyltransferase / precorrin-2 dehydrogenase / sirohydrochlorin ferrochelatase: cobA.

## Reaction sequence 5
1) Acetyl-CoA <=> Acetoacetyl-CoA. 2 Acetyl-CoA <=> CoA + Acetoacetyl-CoA (R00238, EC 2.3.1.16, 2.3.1.9). Catalysed by acetyl-CoA C-acetyltransferase: O1G22_07090, O1G22_13710, O1G22_25050, O1G22_37575; acetyl-CoA acyltransferase: O1G22_10215, O1G22_29340, O1G22_29495, O1G22_31140, O1G22_35195.
2) Acetoacetyl-CoA + Acetyl-CoA <=> (S)-3-Hydroxy-3-methylglutaryl-CoA. (S)-3-Hydroxy-3-methylglutaryl-CoA + CoA <=> Acetyl-CoA + H2O + Acetoacetyl-CoA (R01978, EC 2.3.3.10). Catalysed by hydroxymethylglutaryl-CoA synthase: O1G22_43815.
3) (S)-3-Hydroxy-3-methylglutaryl-CoA <=> (R)-Mevalonate. (R)-Mevalonate + CoA + 2 NADP+ <=> (S)-3-Hydroxy-3-methylglutaryl-CoA + 2 NADPH + 2 H+ (R02082, EC 1.1.1.34). Catalysed by hydroxymethylglutaryl-CoA reductase (NADPH): O1G22_43820.
4) (R)-Mevalonate <=> (R)-5-Phosphomevalonate. ATP + (R)-Mevalonate <=> ADP + (R)-5-Phosphomevalonate (R02245, EC 2.7.1.36). Catalysed by mevalonate kinase: mvk (O1G22_43445), mvk (O1G22_43840).
5) (R)-5-Phosphomevalonate <=> (R)-5-Diphosphomevalonate. ATP + (R)-5-Phosphomevalonate <=> ADP + (R)-5-Diphosphomevalonate (R03245, EC 2.7.4.2). Catalysed by phosphomevalonate kinase: O1G22_43830.
6) (R)-5-Diphosphomevalonate <=> Isopentenyl diphosphate. ATP + (R)-5-Diphosphomevalonate <=> ADP + Orthophosphate + Isopentenyl diphosphate + CO2 (R01121, EC 4.1.1.33). Catalysed by diphosphomevalonate decarboxylase: mvaD (O1G22_43835).
7) Isopentenyl diphosphate <=> Dimethylallyl diphosphate. Reaction R01123 (idi, fni), as in step 8 of reaction sequence 3.

## Reaction sequence 6
1) L-Aspartate <=> 4-Phospho-L-aspartate. ATP + L-Aspartate <=> ADP + 4-Phospho-L-aspartate (R00480, EC 2.7.2.4). Catalysed by aspartate kinase: O1G22_19310.
2) 4-Phospho-L-aspartate <=> L-Aspartate 4-semialdehyde. L-Aspartate 4-semialdehyde + Orthophosphate + NADP+ <=> 4-Phospho-L-aspartate + NADPH + H+ (R02291, EC 1.2.1.11). Catalysed by aspartate-semialdehyde dehydrogenase: O1G22_19305, O1G22_27740.
3) L-Aspartate 4-semialdehyde <=> L-Homoserine. L-Homoserine + NAD+ <=> L-Aspartate 4-semialdehyde + NADH + H+ (R01773, EC 1.1.1.3). Catalysed by homoserine dehydrogenase: O1G22_13985. Alternatively: L-Homoserine + NADP+ <=> L-Aspartate 4-semialdehyde + NADPH + H+ (R01775, EC 1.1.1.3). Catalysed by homoserine dehydrogenase: O1G22_13985.
4) L-Homoserine <=> O-Phospho-L-homoserine. ATP + L-Homoserine <=> ADP + O-Phospho-L-homoserine (R01771, EC 2.7.1.39). Catalysed by homoserine kinase: thrB (O1G22_13975).
5) O-Phospho-L-homoserine <=> L-Threonine. O-Phospho-L-homoserine + H2O <=> L-Threonine + Orthophosphate (R01466, EC 4.2.3.1). Catalysed by threonine synthase: thrC (O1G22_13980), O1G22_18815, thrC (O1G22_23145).

## Reaction sequence 7
1) Ammonia <=> L-Glutamine. ATP + L-Glutamate + Ammonia <=> ADP + Orthophosphate + L-Glutamine (R00253, EC 6.3.1.2). Catalysed by glutamine synthetase: O1G22_06760, glnA (O1G22_29855), O1G22_30000, glnA (O1G22_30190), O1G22_33630, O1G22_42200.
2) L-Glutamine <=> Carbamoyl phosphate. 2 ATP + L-Glutamine + HCO3- + H2O <=> 2 ADP + Orthophosphate + L-Glutamate + Carbamoyl phosphate (R00575, EC 6.3.5.5). Catalysed by carbamoyl-phosphate synthase large subunit: carB (O1G22_34385); carbamoyl-phosphate synthase small subunit: carA (O1G22_34380).
3) Carbamoyl phosphate <=> L-Citrulline. Carbamoyl phosphate + L-Ornithine <=> Orthophosphate + L-Citrulline (R01398, EC 2.1.3.3). Catalysed by ornithine carbamoyltransferase: argF (O1G22_10490).
4) L-Citrulline <=> N-(L-Arginino)succinate. ATP + L-Citrulline + L-Aspartate <=> AMP + Diphosphate + N-(L-Arginino)succinate (R01954, EC 6.3.4.5). Catalysed by argininosuccinate synthase: argG (O1G22_03740), O1G22_33890.
5) N-(L-Arginino)succinate <=> L-Arginine. N-(L-Arginino)succinate <=> Fumarate + L-Arginine (R01086, EC 4.3.2.1). Catalysed by argininosuccinate lyase: argH (O1G22_33895), argH (O1G22_40840).
6) L-Arginine <=> CO2 + Ammonia. L-Arginine + 2 H2O <=> L-Ornithine + CO2 + 2 Ammonia (R13308, EC 3.5.3.27). Catalysed by arginine dihydrolase: O1G22_35710.

## Reaction sequence 8
1) L-Valine <=> 3-Methyl-2-oxobutanoic acid. Reaction R01214 (O1G22_12970, O1G22_34030), as in step 5 of reaction sequence 1.
2) 3-Methyl-2-oxobutanoic acid <=> 2-Dehydropantoate. 5,10-Methylenetetrahydrofolate + 3-Methyl-2-oxobutanoic acid + H2O <=> Tetrahydrofolate + 2-Dehydropantoate (R01226, EC 2.1.2.11). Catalysed by 3-methyl-2-oxobutanoate hydroxymethyltransferase: panB (O1G22_29790).
3) 2-Dehydropantoate <=> (R)-Pantoate. (R)-Pantoate + NADP+ <=> 2-Dehydropantoate + NADPH + H+ (R02472, EC 1.1.1.169). Catalysed by 2-dehydropantoate 2-reductase: O1G22_02970, O1G22_09765, O1G22_29225.
4) New starting compound: L-Aspartate <=> beta-Alanine. L-Aspartate <=> beta-Alanine + CO2 (R00489, EC 4.1.1.11, 4.1.1.15). Catalysed by aspartate 1-decarboxylase: O1G22_06225; glutamate decarboxylase: O1G22_18675.
5) (R)-Pantoate + beta-Alanine <=> Pantothenate. ATP + (R)-Pantoate + beta-Alanine <=> AMP + Diphosphate + Pantothenate (R02473, EC 6.3.2.1). Catalysed by pantoate--beta-alanine ligase: panC (O1G22_18525).

## Reaction sequence 9
1) 3-Methyl-2-oxobutanoic acid + Acetyl-CoA <=> alpha-Isopropylmalate. alpha-Isopropylmalate + CoA <=> Acetyl-CoA + 3-Methyl-2-oxobutanoic acid + H2O (R01213, EC 2.3.3.13). Catalysed by 2-isopropylmalate synthase: cimA (O1G22_12930), O1G22_13370, leuA (O1G22_28425).
2) alpha-Isopropylmalate <=> (2R,3S)-3-Isopropylmalate. alpha-Isopropylmalate <=> 2-Isopropylmaleate + H2O (R03968, EC 4.2.1.33). Catalysed by 3-isopropylmalate/(R)-2-methylmalate dehydratase large subunit: leuC (O1G22_12760); 3-isopropylmalate/(R)-2-methylmalate dehydratase small subunit: leuD (O1G22_12755). Then: (2R,3S)-3-Isopropylmalate <=> 2-Isopropylmaleate + H2O (R04001, EC 4.2.1.33). Catalysed by 3-isopropylmalate/(R)-2-methylmalate dehydratase large subunit: leuC; 3-isopropylmalate/(R)-2-methylmalate dehydratase small subunit: leuD.
3) (2R,3S)-3-Isopropylmalate => 4-Methyl-2-oxopentanoate. (2R,3S)-3-Isopropylmalate + NAD+ <=> (2S)-2-Isopropyl-3-oxosuccinate + NADH + H+ (R04426, EC 1.1.1.85). Catalysed by 3-isopropylmalate dehydrogenase: O1G22_12975. Then: 4-Methyl-2-oxopentanoate + CO2 <=> (2S)-2-Isopropyl-3-oxosuccinate (R01652). Non-enzymatic.

## Reaction sequence 10
1) Dimethylallyl diphosphate + Isopentenyl diphosphate <=> Geranyl diphosphate. Dimethylallyl diphosphate + Isopentenyl diphosphate <=> Diphosphate + Geranyl diphosphate (R01658, EC 2.5.1.1). Catalysed by geranylgeranyl diphosphate synthase, type I: O1G22_06940, O1G22_11545, O1G22_14385, O1G22_37940, O1G22_43750.
2) Geranyl diphosphate + Isopentenyl diphosphate <=> trans,trans-Farnesyl diphosphate. Geranyl diphosphate + Isopentenyl diphosphate <=> Diphosphate + trans,trans-Farnesyl diphosphate (R02003, EC 2.5.1.10). Catalysed by geranylgeranyl diphosphate synthase, type I: O1G22_06940, O1G22_11545, O1G22_14385, O1G22_37940, O1G22_43750.
3) trans,trans-Farnesyl diphosphate + Isopentenyl diphosphate <=> Geranylgeranyl diphosphate. trans,trans-Farnesyl diphosphate + Isopentenyl diphosphate <=> Diphosphate + Geranylgeranyl diphosphate (R02061, EC 2.5.1.29). Catalysed by geranylgeranyl diphosphate synthase, type I: O1G22_06940, O1G22_11545, O1G22_14385, O1G22_37940, O1G22_43750.

## Reaction sequence 11 (genes listed for only part of it)
1) L-Glutamate <=> L-Glutamyl-tRNA(Glu). tRNA(Glu) + L-Glutamate + ATP <=> L-Glutamyl-tRNA(Glu) + Diphosphate + AMP (R05578, EC 6.1.1.17). Catalysed by glutamyl-tRNA synthetase: gltX (O1G22_12815).
2) L-Glutamyl-tRNA(Glu) <=> (S)-4-Amino-5-oxopentanoate. Reaction R04109 (O1G22_18250), as in step 1 of reaction sequence 4.
3) (S)-4-Amino-5-oxopentanoate <=> 5-Aminolevulinate. Reaction R02272 (O1G22_01370, hemL), as in step 2 of reaction sequence 4.
4) 5-Aminolevulinate <=> Porphobilinogen. Reaction R00036 (hemB), as in step 3 of reaction sequence 4.
5) Porphobilinogen <=> Hydroxymethylbilane. Reaction R00084 (hemC), as in step 4 of reaction sequence 4.
6) Hydroxymethylbilane <=> Uroporphyrinogen III. Reaction R03165 (O1G22_25730, O1G22_18240), as in step 5 of reaction sequence 4.
7) Uroporphyrinogen III <=> Coproporphyrinogen III. Uroporphyrinogen III <=> Coproporphyrinogen III + 4 CO2 (R03197, EC 4.1.1.37). Catalysed by uroporphyrinogen decarboxylase: hemE (O1G22_10170).
8) Coproporphyrinogen III <=> Protoporphyrinogen IX. Reaction R03220 or R06895. No gene is listed for this step.
9) Protoporphyrinogen IX <=> Protoporphyrin. Protoporphyrinogen IX + 3 Oxygen <=> Protoporphyrin + 3 Hydrogen peroxide (R03222, EC 1.3.3.4). Catalysed by protoporphyrinogen/coproporphyrinogen III oxidase: hemG (O1G22_10145).
10) Protoporphyrin <=> Heme. Protoporphyrin + Fe2+ <=> Heme + 2 H+ (R00310, EC 4.98.1.1). Catalysed by protoporphyrin/coproporphyrin ferrochelatase: O1G22_11055.

## Reaction sequence 12 (genes listed for only part of it)
1) L-Aspartate <=> 4-Phospho-L-aspartate. Reaction R00480 (O1G22_19310), as in step 1 of reaction sequence 6.
2) 4-Phospho-L-aspartate <=> L-Aspartate 4-semialdehyde. Reaction R02291 (O1G22_19305, O1G22_27740), as in step 2 of reaction sequence 6.
3) L-Aspartate 4-semialdehyde <=> (2S,4S)-4-Hydroxy-2,3,4,5-tetrahydrodipicolinate. L-Aspartate 4-semialdehyde + Pyruvate <=> (2S,4S)-4-Hydroxy-2,3,4,5-tetrahydrodipicolinate + H2O (R10147, EC 4.3.3.7). Catalysed by 4-hydroxy-tetrahydrodipicolinate synthase: dapA (O1G22_11770), O1G22_28460, dapA (O1G22_31925), O1G22_32045.
4) (2S,4S)-4-Hydroxy-2,3,4,5-tetrahydrodipicolinate <=> 2,3,4,5-Tetrahydrodipicolinate. 2,3,4,5-Tetrahydrodipicolinate + NAD+ + H2O <=> (2S,4S)-4-Hydroxy-2,3,4,5-tetrahydrodipicolinate + NADH + H+ (R04198, EC 1.17.1.8). Catalysed by 4-hydroxy-tetrahydrodipicolinate reductase: dapB (O1G22_11795). Alternatively: 2,3,4,5-Tetrahydrodipicolinate + NADP+ + H2O <=> (2S,4S)-4-Hydroxy-2,3,4,5-tetrahydrodipicolinate + NADPH + H+ (R04199, EC 1.17.1.8). Catalysed by 4-hydroxy-tetrahydrodipicolinate reductase: dapB.
5) 2,3,4,5-Tetrahydrodipicolinate <=> LL-2,6-Diaminoheptanedioate. Reaction R07613. No gene is listed for this step.
6) LL-2,6-Diaminoheptanedioate <=> meso-2,6-Diaminoheptanedioate (R02735, EC 5.1.1.7). Catalysed by diaminopimelate epimerase: dapF (O1G22_11385).
7) meso-2,6-Diaminoheptanedioate <=> L-Lysine. meso-2,6-Diaminoheptanedioate <=> L-Lysine + CO2 (R00451, EC 4.1.1.20). Catalysed by diaminopimelate decarboxylase: lysA (O1G22_13990), O1G22_25120.

## Reaction sequence 13 (genes listed for only part of it)
1) Phosphoenolpyruvate + D-Erythrose 4-phosphate <=> 2-Dehydro-3-deoxy-D-arabino-heptonate 7-phosphate. Phosphoenolpyruvate + D-Erythrose 4-phosphate + H2O <=> 2-Dehydro-3-deoxy-D-arabino-heptonate 7-phosphate + Orthophosphate (R01826, EC 2.5.1.54). Catalysed by 3-deoxy-7-phosphoheptulonate synthase: O1G22_30625, O1G22_43760.
2) 2-Dehydro-3-deoxy-D-arabino-heptonate 7-phosphate <=> 3-Dehydroquinate. 2-Dehydro-3-deoxy-D-arabino-heptonate 7-phosphate <=> 3-Dehydroquinate + Orthophosphate (R03083, EC 4.2.3.4). Catalysed by 3-dehydroquinate synthase: aroB (O1G22_34330).
3) 3-Dehydroquinate <=> 3-Dehydroshikimate. 3-Dehydroquinate <=> 3-Dehydroshikimate + H2O (R03084, EC 4.2.1.10). Catalysed by 3-dehydroquinate dehydratase II: aroQ (O1G22_31635).
4) 3-Dehydroshikimate <=> Shikimate. Reaction R02413. No gene is listed for this step.
5) Shikimate <=> Shikimate 3-phosphate. ATP + Shikimate <=> ADP + Shikimate 3-phosphate (R02412, EC 2.7.1.71). Catalysed by shikimate kinase: O1G22_04050, O1G22_34325.
6) Shikimate 3-phosphate <=> 5-O-(1-Carboxyvinyl)-3-phosphoshikimate. Phosphoenolpyruvate + Shikimate 3-phosphate <=> Orthophosphate + 5-O-(1-Carboxyvinyl)-3-phosphoshikimate (R03460, EC 2.5.1.19). Catalysed by 3-phosphoshikimate 1-carboxyvinyltransferase: aroA (O1G22_14540), aroA (O1G22_27005).
7) 5-O-(1-Carboxyvinyl)-3-phosphoshikimate <=> Chorismate. 5-O-(1-Carboxyvinyl)-3-phosphoshikimate <=> Chorismate + Orthophosphate (R01714, EC 4.2.3.5). Catalysed by chorismate synthase: aroC (O1G22_04055), aroC (O1G22_34320).

## Reaction sequence 14
1) Chorismate <=> Anthranilate. Chorismate + Ammonia <=> Anthranilate + Pyruvate + H2O (R00985, EC 4.1.3.27). Catalysed by anthranilate synthase component I: O1G22_31015. Alternatively: Chorismate + L-Glutamine <=> Anthranilate + Pyruvate + L-Glutamate (R00986, EC 4.1.3.27). Catalysed by anthranilate synthase component I: O1G22_31015.
2) Anthranilate <=> N-(5-Phospho-D-ribosyl)anthranilate. N-(5-Phospho-D-ribosyl)anthranilate + Diphosphate <=> Anthranilate + 5-Phospho-alpha-D-ribose 1-diphosphate (R01073, EC 2.4.2.18). Catalysed by anthranilate phosphoribosyltransferase: trpD (O1G22_30485).
3) N-(5-Phospho-D-ribosyl)anthranilate <=> 1-(2-Carboxyphenylamino)-1-deoxy-D-ribulose 5-phosphate (R03509, EC 5.3.1.24). Catalysed by phosphoribosyl isomerase A: priA.
4) 1-(2-Carboxyphenylamino)-1-deoxy-D-ribulose 5-phosphate <=> Indoleglycerol phosphate. 1-(2-Carboxyphenylamino)-1-deoxy-D-ribulose 5-phosphate <=> Indoleglycerol phosphate + CO2 + H2O (R03508, EC 4.1.1.48). Catalysed by indole-3-glycerol phosphate synthase: trpC (O1G22_31040).
5) Indoleglycerol phosphate <=> L-Tryptophan. L-Serine + Indoleglycerol phosphate <=> L-Tryptophan + D-Glyceraldehyde 3-phosphate + H2O (R02722, EC 4.2.1.20). Catalysed by tryptophan synthase alpha chain: trpA (O1G22_31050); tryptophan synthase beta chain: trpB (O1G22_31045); tryptophan synthase beta chain: O1G22_20935.

## Reaction sequence 15 (genes listed for only part of it)
1) GTP <=> 2,5-Diamino-6-(5-phospho-D-ribosylamino)pyrimidin-4(3H)-one. GTP + 4 H2O <=> Formate + 2,5-Diamino-6-(5-phospho-D-ribosylamino)pyrimidin-4(3H)-one + 2 Orthophosphate (R00425, EC 3.5.4.25). Catalysed by GTP cyclohydrolase II: ribA (O1G22_07510), O1G22_22205, ribA (O1G22_43580); 3,4-dihydroxy 2-butanone 4-phosphate synthase / GTP cyclohydrolase II: O1G22_34575.
2) 2,5-Diamino-6-(5-phospho-D-ribosylamino)pyrimidin-4(3H)-one <=> 5-Amino-6-(5'-phosphoribosylamino)uracil. Reaction R03459. No gene is listed for this step.
3) 5-Amino-6-(5'-phosphoribosylamino)uracil <=> 5-Amino-6-(5'-phospho-D-ribitylamino)uracil. Reaction R03458. No gene is listed for this step.
4) 5-Amino-6-(5'-phospho-D-ribitylamino)uracil <=> 5-Amino-6-(1-D-ribitylamino)uracil. Reaction R07280. No gene is listed for this step.
5) New starting compound: D-Ribulose 5-phosphate <=> L-3,4-Dihydroxybutan-2-one 4-phosphate. D-Ribulose 5-phosphate <=> L-3,4-Dihydroxybutan-2-one 4-phosphate + Formate (R07281, EC 4.1.99.12). Catalysed by 3,4-dihydroxy 2-butanone 4-phosphate synthase / GTP cyclohydrolase II: O1G22_34575.
6) 5-Amino-6-(1-D-ribitylamino)uracil + L-3,4-Dihydroxybutan-2-one 4-phosphate <=> 6,7-Dimethyl-8-(D-ribityl)lumazine. 5-Amino-6-(1-D-ribitylamino)uracil + L-3,4-Dihydroxybutan-2-one 4-phosphate <=> 6,7-Dimethyl-8-(D-ribityl)lumazine + 2 H2O + Orthophosphate (R04457, EC 2.5.1.78). Catalysed by 6,7-dimethyl-8-ribityllumazine synthase: ribH (O1G22_34580).
7) 6,7-Dimethyl-8-(D-ribityl)lumazine <=> Riboflavin. 2 6,7-Dimethyl-8-(D-ribityl)lumazine <=> Riboflavin + 5-Amino-6-(1-D-ribitylamino)uracil (R00066, EC 2.5.1.9). Catalysed by riboflavin synthase: O1G22_34565, ribC (O1G22_43590).
8) Riboflavin <=> FMN. ATP + Riboflavin <=> ADP + FMN (R00549, EC 2.7.1.26). Catalysed by riboflavin kinase / FMN adenylyltransferase: O1G22_11950.
9) FMN <=> FAD. ATP + FMN <=> Diphosphate + FAD (R00161, EC 2.7.7.2). Catalysed by riboflavin kinase / FMN adenylyltransferase: O1G22_11950.

## Reaction sequence 16 (genes listed for only part of it)
1) Acetyl-CoA + Oxaloacetate <=> Citrate. Citrate + CoA <=> Acetyl-CoA + H2O + Oxaloacetate (R00351, EC 2.3.3.1). Catalysed by citrate synthase: O1G22_11150, O1G22_11155, O1G22_23520, O1G22_27145.
2) Citrate <=> cis-Aconitate. Citrate <=> cis-Aconitate + H2O (R01325, EC 4.2.1.3). Catalysed by aconitate hydratase A / 2-methylisocitrate dehydratase: acnA (O1G22_10290).
3) cis-Aconitate <=> Isocitrate. Isocitrate <=> cis-Aconitate + H2O (R01900, EC 4.2.1.3). Catalysed by aconitate hydratase A / 2-methylisocitrate dehydratase: acnA.
4) Isocitrate <=> Glyoxylate. Reaction R00479. No gene is listed for this step.
5) Acetyl-CoA + Glyoxylate <=> (S)-Malate. (S)-Malate + CoA <=> Acetyl-CoA + H2O + Glyoxylate (R00472, EC 2.3.3.9). Catalysed by malate synthase: aceB (O1G22_08970).
6) (S)-Malate <=> Oxaloacetate. (S)-Malate + NAD+ <=> Oxaloacetate + NADH + H+ (R00342, EC 1.1.1.37). Catalysed by malate dehydrogenase: O1G22_16380.

## Reaction sequence 17 (genes listed for only part of it)
1) D-Glucose 1-phosphate <=> ADP-glucose. ATP + D-Glucose 1-phosphate <=> Diphosphate + ADP-glucose (R00948, EC 2.7.7.27). Catalysed by glucose-1-phosphate adenylyltransferase: glgC (O1G22_06190).
2) ADP-glucose <=> Amylose. Reaction R02421. No gene is listed for this step.
3) Amylose <=> Starch (R02110, EC 2.4.1.18). Catalysed by 1,4-alpha-glucan branching enzyme: glgB (O1G22_13520), glgB (O1G22_38105).
4) Starch <=> Maltodextrin. Starch + n H2O <=> (n+1) Maltodextrin (R11261, EC 3.2.1.68). Catalysed by isoamylase: glgX (O1G22_09810), glgX (O1G22_13415), glgX (O1G22_38135).
5) Maltodextrin <=> 1-alpha-D-[(1->4)-alpha-D-Glucosyl](n-1)-alpha-D-glucopyranoside (R01824, EC 5.4.99.15). Catalysed by (1->4)-alpha-D-glucan 1-alpha-D-glucosylmutase: treY (O1G22_09820).
6) 1-alpha-D-[(1->4)-alpha-D-Glucosyl](n-1)-alpha-D-glucopyranoside <=> alpha,alpha-Trehalose. 1-alpha-D-[(1->4)-alpha-D-Glucosyl](n-1)-alpha-D-glucopyranoside + H2O <=> alpha,alpha-Trehalose + Maltodextrin (R11256, EC 3.2.1.141). Catalysed by maltooligosyltrehalose trehalohydrolase: treZ (O1G22_09850).

## Reaction sequence 18
1) Chorismate <=> Prephenate (R01715, EC 5.4.99.5). Catalysed by chorismate mutase: O1G22_31190; chorismate mutase: O1G22_12085, O1G22_16620; chorismate mutase: aroH (O1G22_32810).
2) Prephenate <=> Phenylpyruvate. Prephenate <=> Phenylpyruvate + H2O + CO2 (R01373, EC 4.2.1.51). Catalysed by prephenate dehydratase: pheA (O1G22_21495).
3) Phenylpyruvate <=> L-Phenylalanine. L-Phenylalanine + 2-Oxoglutarate <=> Phenylpyruvate + L-Glutamate (R00694, EC 2.6.1.1, 2.6.1.9). Catalysed by aspartate aminotransferase: O1G22_00410, O1G22_17235; histidinol-phosphate aminotransferase: hisC, O1G22_30950, cobC.

## Reaction sequence 19 (genes listed for only part of it)
1) FMN <=> 8-Demethyl-8-formylriboflavin 5'-phosphate. FMN + Oxygen <=> 8-Demethyl-8-formylriboflavin 5'-phosphate + H2O (R11961, EC 2.6.1.114). Catalysed by 8-demethyl-8-aminoriboflavin-5'-phosphate synthase: rosB (O1G22_43605).
2) 8-Demethyl-8-formylriboflavin 5'-phosphate <=> 8-Carboxy-8-demethylriboflavin 5'-phosphate. 8-Demethyl-8-formylriboflavin 5'-phosphate + H2O + Acceptor <=> 8-Carboxy-8-demethylriboflavin 5'-phosphate + Reduced acceptor (R11962, EC 2.6.1.114). Catalysed by 8-demethyl-8-aminoriboflavin-5'-phosphate synthase: rosB.
3) 8-Carboxy-8-demethylriboflavin 5'-phosphate <=> 8-Amino-8-demethylriboflavin 5'-phosphate. L-Glutamate + 8-Carboxy-8-demethylriboflavin 5'-phosphate + H2O + 2 Acceptor <=> 2-Oxoglutarate + 8-Amino-8-demethylriboflavin 5'-phosphate + CO2 + 2 Reduced acceptor (R11963, EC 2.6.1.114). Catalysed by 8-demethyl-8-aminoriboflavin-5'-phosphate synthase: rosB.
4) 8-Amino-8-demethylriboflavin 5'-phosphate => 8-Amino-8-demethylriboflavin. Reaction R12114. No gene is listed for this step.
5) 8-Amino-8-demethylriboflavin <=> 8-Demethyl-8-(methylamino)riboflavin. Reaction R11779. No gene is listed for this step.
6) 8-Demethyl-8-(methylamino)riboflavin <=> Roseoflavin. Reaction R11780. No gene is listed for this step.

## Reaction sequence 20 (genes listed for only part of it)
1) D-Glucose 1-phosphate <=> dTDP-glucose. dTTP + D-Glucose 1-phosphate <=> Diphosphate + dTDP-glucose (R02328, EC 2.7.7.24). Catalysed by glucose-1-phosphate thymidylyltransferase: O1G22_44130.
2) dTDP-glucose <=> dTDP-4-oxo-6-deoxy-D-glucose. dTDP-glucose <=> dTDP-4-oxo-6-deoxy-D-glucose + H2O (R06513, EC 4.2.1.46). Catalysed by dTDP-glucose 4,6-dehydratase: O1G22_19765, rfbB (O1G22_44135).
3) dTDP-4-oxo-6-deoxy-D-glucose <=> dTDP-4-dehydro-beta-L-rhamnose (R06514, EC 5.1.3.13). Catalysed by dTDP-4-dehydrorhamnose 3,5-epimerase: O1G22_01375.
4) dTDP-4-dehydro-beta-L-rhamnose <=> dTDP-L-rhamnose. Reaction R02777. No gene is listed for this step.

## Reaction sequence 21 (genes listed for only part of it)
1) L-Glutamate + L-Cysteine => gamma-L-Glutamyl-L-cysteine. ATP + L-Glutamate + L-Cysteine <=> ADP + Orthophosphate + gamma-L-Glutamyl-L-cysteine (R00894, EC 6.3.2.2). Catalysed by glutamate---cysteine ligase: egtA (O1G22_05920).
2) New starting compound: L-Histidine => Hercynine. L-Histidine + 3 S-Adenosyl-L-methionine + H+ <=> Hercynine + 3 S-Adenosyl-L-homocysteine (R01169, EC 2.1.1.44). Catalysed by L-histidine Nalpha-methyltransferase: egtD (O1G22_05935).
3) gamma-L-Glutamyl-L-cysteine + Hercynine => gamma-L-Glutamyl-S-(hercyn-2-yl)-L-cysteine S-oxide. Hercynine + gamma-L-Glutamyl-L-cysteine + Oxygen <=> gamma-L-Glutamyl-S-(hercyn-2-yl)-L-cysteine S-oxide + H2O (R11013, EC 1.14.99.50). Catalysed by gamma-glutamyl hercynylcysteine S-oxide synthase: egtB (O1G22_05925).
4) gamma-L-Glutamyl-S-(hercyn-2-yl)-L-cysteine S-oxide => S-(Hercyn-2-yl)-L-cysteine S-oxide. gamma-L-Glutamyl-S-(hercyn-2-yl)-L-cysteine S-oxide + H2O <=> S-(Hercyn-2-yl)-L-cysteine S-oxide + L-Glutamate (R11021, EC 3.5.1.118). Catalysed by gamma-glutamyl hercynylcysteine S-oxide hydrolase: egtC (O1G22_05930).
5) S-(Hercyn-2-yl)-L-cysteine S-oxide => Ergothioneine. Reaction R11023. No gene is listed for this step.

## Further reactions
* Malonyl-CoA <=> 3,5,7,9,11,13,15-Heptaoxo-hexadecanoyl-[acp]. 8 Malonyl-CoA + Acyl-carrier protein <=> 3,5,7,9,11,13,15-Heptaoxo-hexadecanoyl-[acp] + 8 CO2 + 8 CoA (R09258, EC 2.3.1.-). Catalysed by minimal PKS ketosynthase (KS/KS alpha): O1G22_43255; minimal PKS chain-length factor (CLF/KS beta): O1G22_43260.
* 3,5,7,9,11,13,15-Heptaoxo-hexadecanoyl-[acp] <=> 7,9,12-Octaketide intermediate 1 (R09259). Catalysed by minimal PKS ketosynthase (KS/KS alpha): O1G22_43255; minimal PKS chain-length factor (CLF/KS beta): O1G22_43260.
* 7,9,12-Octaketide intermediate 1 <=> 7,9,12-Octaketide intermediate 2. 7,9,12-Octaketide intermediate 1 + NADPH + H+ <=> 7,9,12-Octaketide intermediate 2 + NADP+ (R09262, EC 1.1.1.-). Catalysed by ketoreductase: fabG (O1G22_43270).
* 7,9,12-Octaketide intermediate 2 <=> 7,9,12-Octaketide intermediate 3. 7,9,12-Octaketide intermediate 2 <=> 7,9,12-Octaketide intermediate 3 + 2 H2O (R09265, EC 4.2.1.-). Catalysed by aromatase: O1G22_43275.
* Malonamoyl-[acyl-carrier protein] + Malonyl-CoA <=> 18-Carbamoyl-3,5,7,9,11,13,15,17-octaoxooctadecanoyl-[acp]. Malonamoyl-[acyl-carrier protein] + 8 Malonyl-CoA <=> 18-Carbamoyl-3,5,7,9,11,13,15,17-octaoxooctadecanoyl-[acp] + 8 CO2 + 8 CoA (R11516, EC 2.3.1.260). Catalysed by minimal PKS ketosynthase (KS/KS alpha): O1G22_43255; minimal PKS chain-length factor (CLF/KS beta): O1G22_43260.
* 18-Carbamoyl-3,5,7,9,11,13,15,17-octaoxooctadecanoyl-[acp] <=> C-9 Reduced nonaketamide. 18-Carbamoyl-3,5,7,9,11,13,15,17-octaoxooctadecanoyl-[acp] + NADPH + H+ <=> C-9 Reduced nonaketamide + NADP+ (R06642, EC 1.1.1.-). Catalysed by ketoreductase: fabG.
* Malonyl-CoA <=> 3,5,7,9,11,13,15,17,19-Nonaoxo-eicosanoyl-[acp]. 10 Malonyl-CoA + Acyl-carrier protein <=> 3,5,7,9,11,13,15,17,19-Nonaoxo-eicosanoyl-[acp] + 10 CO2 + 10 CoA (R06643, EC 2.3.1.235, 2.3.1.-). Catalysed by minimal PKS ketosynthase (KS/KS alpha): O1G22_43255; minimal PKS chain-length factor (CLF/KS beta): O1G22_43260.
* 7,9,12-Decaketide intermediate 1 <=> 7,9,12-Decaketide intermediate 2. 7,9,12-Decaketide intermediate 1 + NADPH + H+ <=> 7,9,12-Decaketide intermediate 2 + NADP+ (R09263, EC 1.1.1.-). Catalysed by ketoreductase: fabG.

This pathway is Biosynthesis of secondary metabolites - Streptomyces camelliae.
KEGG pathway scaj01110
Class: Pathway map
